Amborella_trichopoda_SEED_model (dengxiao01/model_contorl): Glyoxylate and dicarboxylate metabolism
Organism: Amborella trichopoda
15 reactions and 24 genes.
The model file names no subsystems; reactions are grouped by the subsystem or pathway that their identifiers have in BiGG, VMH, KEGG or MetaCyc, so a group may be only a fragment of its pathway.

- 2 H2O2 -> 2 H2O + O2 in the cytosol_0. hydrogen-peroxide:hydrogen-peroxide oxidoreductase (EC 1.11.1.21, 1.11.1.6), encoded by evm_27.model.AmTr_v1.0_scaffold00001.8 or evm_27.model.AmTr_v1.0_scaffold00001.7.
- 2 H2O2 -> 2 H2O + O2 in the peroxisome_0. hydrogen-peroxide:hydrogen-peroxide oxidoreductase (EC 1.11.1.21, 1.11.1.6), encoded by evm_27.model.AmTr_v1.0_scaffold00001.8 or evm_27.model.AmTr_v1.0_scaffold00001.7.
- O2 + Glycolate -> H2O2 + Glyoxalate in the peroxisome_0. Glycolate oxygen 2 oxidoreductase x0 (EC 1.1.3.15), encoded by evm_27.model.AmTr_v1.0_scaffold00007.375 or evm_27.model.AmTr_v1.0_scaffold00092.151.
- D-threo-Isocitric acid <-> Succinate + Glyoxalate in the peroxisome_0. isocitrate glyoxylate lyase succinate forming x0 (EC 4.1.3.1), encoded by evm_27.model.AmTr_v1.0_scaffold00004.242 or evm_27.model.AmTr_v1.0_scaffold00004.241 or evm_27.model.AmTr_v1.0_scaffold00004.237.
- NAD + Formate -> NADH + CO2 in the cytosol_0. Formate:NAD+ oxidoreductase (EC 1.17.1.9, 1.2.1.2), encoded by evm_27.model.AmTr_v1.0_scaffold00058.164.
- NAD + Formate -> NADH + CO2 in the mitochondria_0. Formate:NAD+ oxidoreductase (EC 1.17.1.9, 1.2.1.2), encoded by evm_27.model.AmTr_v1.0_scaffold00058.164.
- NAD + Glycine + Tetrahydrofolate -> NADH + CO2 + NH3 + 5-10-Methylenetetrahydrofolate in the mitochondria_0. glycine synthase (EC 1.4.4.2, 1.8.1.4, 2.1.2.10), encoded by evm_27.model.AmTr_v1.0_scaffold00037.152 or (evm_27.model.AmTr_v1.0_scaffold00014.114 or evm_27.model.AmTr_v1.0_scaffold00064.49) or evm_27.model.AmTr_v1.0_scaffold00064.36 or (evm_27.model.AmTr_v1.0_scaffold00149.34 or evm_27.model.AmTr_v1.0_scaffold00032.194).
- H2O + NAD + Glycolaldehyde <-> NADH + 2 H+ + Glycolate in the cytosol_0. glycolaldehyde:NAD+ oxidoreductase (EC 1.2.1.21), encoded by unknown gene.
- H2O + 2-Phosphoglycolate <-> Phosphate + Glycolate in the cytosol_0. 2-Phosphoglycolate phosphohydrolase (EC 3.1.3.18), encoded by evm_27.model.AmTr_v1.0_scaffold00066.32 or evm_27.model.AmTr_v1.0_scaffold00061.217.
- H2O + 2-Phosphoglycolate <-> Phosphate + Glycolate in the nucleus_0. 2-Phosphoglycolate phosphohydrolase (EC 3.1.3.18), encoded by evm_27.model.AmTr_v1.0_scaffold00066.32 or evm_27.model.AmTr_v1.0_scaffold00061.217.
- O2 + D-Ribulose 1,5-bisphosphate -> 2 H+ + 3-Phosphoglycerate + 2-Phosphoglycolate in the stroma_0. D Ribulose 1 5 bisphosphate oxygenase d0 (EC 4.1.1.-, 4.1.1.39), encoded by (evm_27.model.AmTr_v1.0_scaffold00025.372 or evm_27.model.AmTr_v1.0_scaffold00012.115 or evm_27.model.AmTr_v1.0_scaffold00606.2 or evm_27.model.AmTr_v1.0_scaffold00334.4 or evm_27.model.AmTr_v1.0_scaffold00081.63 or evm_27.model.AmTr_v1.0_scaffold00001.548) or (evm_27.model.AmTr_v1.0_scaffold00079.19 or evm_27.model.AmTr_v1.0_scaffold00054.12).
- H2O + 2-Phosphoglycolate <-> Phosphate + Glycolate in the stroma_0. 2-Phosphoglycolate phosphohydrolase (EC 3.1.3.18), encoded by evm_27.model.AmTr_v1.0_scaffold00066.32 or evm_27.model.AmTr_v1.0_scaffold00061.217.
- O2 + Glycolate -> H2O2 + Glyoxalate in the stroma_0. Glycolate oxygen 2 oxidoreductase d0 (EC 1.1.3.15), encoded by evm_27.model.AmTr_v1.0_scaffold00007.375 or evm_27.model.AmTr_v1.0_scaffold00092.151.
- O2 + D-Ribulose 1,5-bisphosphate -> 2 H+ + 3-Phosphoglycerate + 2-Phosphoglycolate in the peroxisome_0. D Ribulose 1 5 bisphosphate oxygenase x0 (EC 4.1.1.-, 4.1.1.39), encoded by evm_27.model.AmTr_v1.0_scaffold00079.19 or evm_27.model.AmTr_v1.0_scaffold00054.12.
- D-threo-Isocitric acid <-> Succinate + Glyoxalate in the cytosol_0. isocitrate glyoxylate lyase succinate forming (EC 4.1.3.1), encoded by evm_27.model.AmTr_v1.0_scaffold00004.242 or evm_27.model.AmTr_v1.0_scaffold00004.241 or evm_27.model.AmTr_v1.0_scaffold00004.237.